iJN746 (mtefagh/sparseQFCA.jl), a genome-scale metabolic model of Pseudomonas putida KT2440: subsystems with one or two reactions (part 1 of 2)
The model file names no subsystems; reactions are grouped by the subsystem or pathway that their identifiers have in BiGG, VMH, KEGG or MetaCyc, so a group may be only a fragment of its pathway.

Tyrosine metabolism
1. 4 Hydroxyphenylpyruvateoxygen oxidoreductase (34HPPOR), EC 1.13.11.27
   72.8284 3,4-dihydroxybenzaldehyde [cytosol] + 177.263 C'-(3-Indolyl)-glycerol 3-phosphate [cytosol] + 613.666 3-Methyl-2-oxobutanoate [cytosol] + 4.74945 4-Hydroxybenzaldehyde [cytosol] + 3.68129 ATP C10H12N5O13P3 [cytosol] + Crotonoyl-CoA [cytosol] + 6.93889e-18 CoA [cytosol] + 1.35387e-15 D-Erythrose 4-phosphate [cytosol] + 6.28571 FADH2 [cytosol] + 5.28571 Fumarate [cytosol] + 550.498 L-Glutamate [cytosol] + 2 Glyoxylate [cytosol] + 95.5249 H2O [cytosol] + H2O [periplasm] + 636.199 H+ [cytosol] + 9.35574 Tetrahydropteroyltri L glutamate C24H34N8O12 [cytosol] + 76.3805 NAD+ [cytosol] + 786.735 NADPH [cytosol] + 19.3928 O2 [cytosol] + 2.56632e-20 O-Phospho-L-homoserine [cytosol] + 38.755 5-Phospho-alpha-D-ribose 1-diphosphate [cytosol] + Ubiquinone-8 [cytosol] + 7.61334e-15 L-Serine [cytosol] + 1.29285 Succinic semialdehyde [cytosol] + 1.10937 Taurine C2H7NO3S [extracellular space] + 3.98986e-17 Trans-Dec-2-enoyl-[acyl-carrier protein] [cytosol] + 30.0746 L-Threonine [cytosol] + 6.04287e-16 L-Threonine [periplasm] + 2.43081 Toluene [cytosol] + 788.028 Oxidized thioredoxin [cytosol] + 63.1679 L-Tyrosine [cytosol] + 1.73472e-18 UDP C9H11N2O12P2 [cytosol] + 38.755 Uracil [cytosol] + 2.05223e-11 Urocanate C6H5N2O2 [cytosol] + 12.5875 Urea CH4N2O [cytosol] + 9.56625e-17 L-Valine [extracellular space] + 3.68129 L-Valine [periplasm] + 15.778 Vanillin [cytosol] + 233.753 Vanillin [extracellular space] + 0.63393 Vanillate [extracellular space] + 0.000123197 Xanthosine [cytosol] + 1.35387e-15 D-Xylulose 5-phosphate [cytosol] → 0.417441 2-Hydroxy-3-oxopropanoate [cytosol] + 8.00001 2-Oxobutanoate [cytosol] + 87.7904 3,4-Dihydroxybenzoate [cytosol] + 62.1679 3-(4-Hydroxyphenyl)pyruvate [cytosol] + 4.74945 4-Hydroxybenzoate [cytosol] + 2.05223e-11 4-Imidazolone-5-propanoate [cytosol] + Acetoacetyl-CoA [cytosol] + Acetoacetate [cytosol] + 22.0746 Acetaldehyde [cytosol] + 3.68129 ADP C10H12N5O10P2 [cytosol] + 550.498 2-Oxoglutarate [cytosol] + 2.43081 Benzyl alcohol [cytosol] + 3.98986e-17 Cis-dec-3-enoyl-[acyl-carrier protein] (n-C10:1) [cytosol] + 14.5875 CO2 [cytosol] + 1.73472e-18 DUDP C9H11N2O11P2 [cytosol] + 1.35387e-15 D-Fructose 6-phosphate [cytosol] + 6.28571 FAD [cytosol] + 14.962 Formaldehyde [cytosol] + 177.263 Glyceraldehyde 3-phosphate [cytosol] + D-Gluconate [periplasm] + 22.0746 Glycine [cytosol] + 0.582559 (R)-Glycerate [cytosol] + H+ [periplasm] + 177.263 Indole [cytosol] + Medium-chain length Polyhydroxyalkanoate growing. [cytosol] + 76.3805 NADH [cytosol] + 786.735 NADP+ [cytosol] + 33.1751 Ammonium [cytosol] + 3.68129 Phosphate [cytosol] + 38.755 Diphosphate [cytosol] + Ubiquinol-8 [cytosol] + 0.000123197 D-Ribose [cytosol] + 7.57855 Succinate [cytosol] + 6.93889e-18 Succinyl-CoA [cytosol] + 1.10937 Taurine C2H7NO3S [periplasm] + 788.028 Reduced thioredoxin [cytosol] + 7.61334e-15 L-Tryptophan [cytosol] + 38.755 UMP C9H11N2O9P [cytosol] + 617.347 L-Valine [cytosol] + 233.753 Vanillin [periplasm] + 0.816062 Vanillate [cytosol] + 0.63393 Vanillate [periplasm] + 0.000123197 Xanthine [cytosol]
   Genes: PP_3433 and PP_2217 and PP_4620 and PP_1444 and PP_1445 and PP_4297 and PP_2214 and PP_4621 and PP_4619 and PP_1177 and PP_1179 and PP_0213 and PP_4190 and PP_4191 and PP_4192 and PP_4193 and PP_4190 and PP_4191 and PP_4192 and PP_4193 and PP_4185 and PP_4186 and PP_4174 and PP_0234 and PP_0321 and PP_5149 and PP_1471 and PP_1137 and PP_1138 and PP_1139 and PP_1140 and PP_1141 and PP_4965 and PP_5069 and PP_0083 and PP_0082 and PP_4299 and PP_3590 and PP_0746 and PP_5033 and PP_2843 and PP_2844 and PP_2845 and PP_3511 and PP_4863 and PP_4864 and PP_4865 and PP_4866 and PP_4867 and PP_3739 and PP_3739 and PP_3357 and PP_3357 and PP_3357 and PP_3736 and PP_3737 and pWW0_129 and pWW0_130 and PP_2460

Cofactor and Prosthetic Group Biosynthesis
1. Oxygen Independent coproporphyrinogen-III oxidase (CPPPGO2), EC 1.3.98.3, 1.3.99.22
   1.49214e-13 2-Hydroxy-3-oxopropanoate [cytosol] + 92.754 3,4-dihydroxybenzaldehyde [cytosol] + 355.3 C'-(3-Indolyl)-glycerol 3-phosphate [cytosol] + 2824.09 3-Methyl-2-oxobutanoate [cytosol] + 1.5 S-Adenosyl-L-methionine [cytosol] + 0.5 ATP C10H12N5O13P3 [cytosol] + Coproporphyrinogen III [cytosol] + 0.357172 D-Erythrose 4-phosphate [cytosol] + 76.1508 FADH2 [cytosol] + 76.1508 Fumarate [cytosol] + 2824.09 L-Glutamate [cytosol] + 77.7033 H2O [cytosol] + 2.4979 Tetrahydropteroyltri L glutamate C24H34N8O12 [cytosol] + 40.0748 NAD+ [cytosol] + 0.480506 NADPH [cytosol] + 83.5746 O2 [cytosol] + 23.2425 5-Phospho-alpha-D-ribose 1-diphosphate [cytosol] + 1.60642 L-Serine [cytosol] + 1.13687e-12 Taurine C2H7NO3S [extracellular space] + 19.3232 L-Threonine [cytosol] + 83.5746 Toluene [cytosol] + 0.480506 Oxidized thioredoxin [cytosol] + 6.21725e-15 L-Tyrosine [cytosol] + 23.2425 Uracil [cytosol] + 38.7349 Urocanate C6H5N2O2 [cytosol] + 30.8955 Vanillin [cytosol] + 348.39 Vanillin [extracellular space] + 7.45251 Vanillate [extracellular space] + 0.357172 D-Xylulose 5-phosphate [cytosol] → 12.0939 2-Oxobutanoate [cytosol] + 92.754 3,4-Dihydroxybenzoate [cytosol] + 6.21725e-15 3-(4-Hydroxyphenyl)pyruvate [cytosol] + 38.7349 4-Imidazolone-5-propanoate [cytosol] + 7.22929 Acetaldehyde [cytosol] + 2824.09 2-Oxoglutarate [cytosol] + 83.5746 Benzyl alcohol [cytosol] + 2 CO2 [cytosol] + 1.5 5'-Deoxyadenosine [cytosol] + 0.357172 D-Fructose 6-phosphate [cytosol] + 76.1508 FAD [cytosol] + 4.85301e-12 Formaldehyde [cytosol] + 355.657 Glyceraldehyde 3-phosphate [cytosol] + 7.22929 Glycine [cytosol] + 1.49214e-13 (R)-Glycerate [cytosol] + 163.244 H+ [cytosol] + 353.694 Indole [cytosol] + 1.5 L-Methionine [cytosol] + 40.0748 NADH [cytosol] + 0.480506 NADP+ [cytosol] + 12.0939 Ammonium [cytosol] + 0.5 Phosphate [cytosol] + 23.7425 Diphosphate [cytosol] + Protoporphyrinogen IX [cytosol] + 76.1508 Succinate [cytosol] + 1.13687e-12 Taurine C2H7NO3S [periplasm] + 0.480506 Reduced thioredoxin [cytosol] + 1.60642 L-Tryptophan [cytosol] + 23.2425 UMP C9H11N2O9P [cytosol] + 2824.09 L-Valine [cytosol] + 348.39 Vanillin [periplasm] + 30.8955 Vanillate [cytosol] + 7.45251 Vanillate [periplasm]
   Genes: PP_4264 and PP_4967 and PP_4190 and PP_4191 and PP_4192 and PP_4193 and PP_0234 and PP_0321 and PP_5149 and PP_4965 and PP_5069 and PP_0083 and PP_0082 and PP_4299 and PP_3590 and PP_0746 and PP_5033 and PP_3511 and PP_3739 and PP_3739 and PP_3357 and PP_3357 and PP_3736 and PP_3737 and pWW0_129 and pWW0_130
2. Coproporphyrinogen oxidase (O2 required) (CPPPGO), EC 1.3.3.3
   1.87406e-13 2-Hydroxy-3-oxopropanoate [cytosol] + 10.5417 3,4-dihydroxybenzaldehyde [cytosol] + 1.42109e-13 C'-(3-Indolyl)-glycerol 3-phosphate [cytosol] + 1574.57 3-Methyl-2-oxobutanoate [cytosol] + Coproporphyrinogen III [cytosol] + 0.0782582 D-Erythrose 4-phosphate [cytosol] + 2.55987 FADH2 [cytosol] + 0.444536 Fumarate [cytosol] + 1574.57 L-Glutamate [cytosol] + 2.30014 H2O [cytosol] + 11.4468 Tetrahydropteroyltri L glutamate C24H34N8O12 [cytosol] + 2.90049 Indole [cytosol] + 4.75868 NAD+ [cytosol] + 0.400465 NADPH [cytosol] + 6.78307 O2 [cytosol] + 6.72929 5-Phospho-alpha-D-ribose 1-diphosphate [cytosol] + 2.11534 Ubiquinone-8 [cytosol] + 2.90049 L-Serine [cytosol] + 30.4418 Taurine C2H7NO3S [extracellular space] + 13.4746 L-Threonine [cytosol] + 5.78307 Toluene [cytosol] + 0.400465 Oxidized thioredoxin [cytosol] + 2.24709e-13 L-Tyrosine [cytosol] + 6.72929 Uracil [cytosol] + 1.21467e-11 Urocanate C6H5N2O2 [cytosol] + 2.44195 Urea CH4N2O [cytosol] + 1.56319e-13 Vanillin [cytosol] + 69.8392 Vanillin [extracellular space] + 8.52651e-14 Vanillate [cytosol] + 8.67649e-15 Vanillate [extracellular space] + 2.66454e-15 Xanthosine [cytosol] + 0.0782582 D-Xylulose 5-phosphate [cytosol] → 6.04696 2-Oxobutanoate [cytosol] + 10.5417 3,4-Dihydroxybenzoate [cytosol] + 2.24709e-13 3-(4-Hydroxyphenyl)pyruvate [cytosol] + 1.21467e-11 4-Imidazolone-5-propanoate [cytosol] + 7.42762 Acetaldehyde [cytosol] + 1574.57 2-Oxoglutarate [cytosol] + 5.78307 Benzyl alcohol [cytosol] + 4.44195 CO2 [cytosol] + 0.0782582 D-Fructose 6-phosphate [cytosol] + 2.55987 FAD [cytosol] + 2.41585e-13 Formaldehyde [cytosol] + 0.0782582 Glyceraldehyde 3-phosphate [cytosol] + 7.42762 Glycine [cytosol] + 1.87406e-13 (R)-Glycerate [cytosol] + 8.01606 H+ [cytosol] + 4.75868 NADH [cytosol] + 0.400465 NADP+ [cytosol] + 10.9309 Ammonium [cytosol] + 6.72929 Diphosphate [cytosol] + Protoporphyrinogen IX [cytosol] + 2.11534 Ubiquinol-8 [cytosol] + 2.66454e-15 D-Ribose [cytosol] + 0.444536 Succinate [cytosol] + 30.4418 Taurine C2H7NO3S [periplasm] + 0.400465 Reduced thioredoxin [cytosol] + 2.90049 L-Tryptophan [cytosol] + 6.72929 UMP C9H11N2O9P [cytosol] + 1574.57 L-Valine [cytosol] + 69.8392 Vanillin [periplasm] + 8.67649e-15 Vanillate [periplasm] + 2.66454e-15 Xanthine [cytosol]
   Genes: PP_0073 and PP_4190 and PP_4191 and PP_4192 and PP_4193 and PP_4190 and PP_4191 and PP_4192 and PP_4193 and PP_0234 and PP_0321 and PP_5149 and PP_4965 and PP_5069 and PP_0083 and PP_0082 and PP_4299 and PP_3590 and PP_0746 and PP_5033 and PP_2843 and PP_2844 and PP_2845 and PP_3511 and PP_3739 and PP_3739 and PP_3357 and PP_3357 and PP_3736 and PP_3737 and pWW0_129 and pWW0_130 and PP_2460

Transport, extracellular
1. Iron  II  transport (FE2t)
   Fe2+ [extracellular space] + 2.84217e-13 H+ [cytosol] + 2.84217e-13 NADH [cytosol] + 2.84217e-13 O2 [cytosol] + 2.84217e-13 Vanillate [cytosol] ⇌ 2.84217e-13 3,4-Dihydroxybenzoate [cytosol] + 2.84217e-13 Formaldehyde [cytosol] + Fe2+ [cytosol] + 2.84217e-13 H2O [cytosol] + 2.84217e-13 NAD+ [cytosol]
   Genes: PP_3736 and PP_3737
2. Sulfate transport via sodium symport (SO4t4_2)
   2 Sodium [extracellular space] + Sulfate [extracellular space] ⇌ 2 Sodium [cytosol] + Sulfate [cytosol]
   Genes: PP_3931

Folate biosynthesis
1. Dihydropteroate synthase (DHPS)
   2 Amino 4 hydroxy 6 hydroxymethyl 7 8 dihydropteridine C7H9N5O2 [cytosol] + 2.91355 2-Hydroxy-3-oxopropanoate [cytosol] + 71.6316 C'-(3-Indolyl)-glycerol 3-phosphate [cytosol] + 99.9885 3-Methyl-2-oxobutanoate [cytosol] + 4-Aminobenzoate [cytosol] + 1.68754e-14 FADH2 [cytosol] + 1.68754e-14 Fumarate [cytosol] + 99.9885 L-Glutamate [cytosol] + 1.34208 H2O [cytosol] + 13.9904 Tetrahydropteroyltri L glutamate C24H34N8O12 [cytosol] + 0.520866 NADH [cytosol] + 0.566079 NADPH [cytosol] + 2.54019e-13 O2 [cytosol] + 12.0428 5-Phospho-alpha-D-ribose 1-diphosphate [cytosol] + 0.0506031 L-Serine [cytosol] + 2.84217e-14 Taurine C2H7NO3S [extracellular space] + 2.63459 L-Threonine [cytosol] + 0.566079 Oxidized thioredoxin [cytosol] + 1.23457e-13 L-Tyrosine [cytosol] + 12.0428 Uracil [cytosol] + 2.39268 Vanillin [cytosol] + 1.13687e-13 Vanillin [extracellular space] + 0.694796 Vanillate [extracellular space] → 2.63459 2-Oxobutanoate [cytosol] + 2.54019e-13 3,4-Dihydroxybenzoate [cytosol] + 1.23457e-13 3-(4-Hydroxyphenyl)pyruvate [cytosol] + 99.9885 2-Oxoglutarate [cytosol] + Dihydropteroate [cytosol] + 1.68754e-14 FAD [cytosol] + 2.54019e-13 Formaldehyde [cytosol] + 71.6316 Glyceraldehyde 3-phosphate [cytosol] + 2.91355 (R)-Glycerate [cytosol] + 1.30574 H+ [cytosol] + 71.581 Indole [cytosol] + 0.520866 NAD+ [cytosol] + 0.566079 NADP+ [cytosol] + 2.63459 Ammonium [cytosol] + 12.0428 Diphosphate [cytosol] + 1.68754e-14 Succinate [cytosol] + 2.84217e-14 Taurine C2H7NO3S [periplasm] + 0.566079 Reduced thioredoxin [cytosol] + 0.0506031 L-Tryptophan [cytosol] + 12.0428 UMP C9H11N2O9P [cytosol] + 99.9885 L-Valine [cytosol] + 1.13687e-13 Vanillin [periplasm] + 2.39268 Vanillate [cytosol] + 0.694796 Vanillate [periplasm]
   Genes: PP_4717 and PP_4190 and PP_4191 and PP_4192 and PP_4193 and PP_0234 and PP_5149 and PP_5069 and PP_0083 and PP_0082 and PP_4299 and PP_3590 and PP_0746 and PP_3511 and PP_3739 and PP_3739 and PP_3357 and PP_3736 and PP_3737

Terpenoid backbone biosynthesis
1. Hydroxymethylglutaryl-CoA lyase (HMGL), EC 4.1.3.4
   4-Methyl-2-oxopentanoate + ATP C10H12N5O13P3 + CoA + FAD + H2O + Bicarbonate + NAD+ → Acetoacetate + Acetyl-CoA + ADP C10H12N5O10P2 + CO2 + FADH2 + H+ + NADH + Phosphate  (cytosol)
   Genes: PP_3540 and PP_4064 and PP_4401 and PP_4402 and PP_4403 and PP_4404

Histidine metabolism
1. Phosphoribosylpyrophosphate synthetase (PRPPS), EC 2.7.6.1
   ATP C10H12N5O13P3 + Alpha-D-Ribose 5-phosphate ⇌ AMP C10H12N5O7P + H+ + 5-Phospho-alpha-D-ribose 1-diphosphate  (cytosol)
   Genes: PP_0722
2. ATP phosphoribosyltransferase (ATPPRT), EC 2.4.2.17
   9.59233e-13 2-Hydroxy-3-oxopropanoate [cytosol] + 73.7288 3,4-dihydroxybenzaldehyde [cytosol] + 103.953 C'-(3-Indolyl)-glycerol 3-phosphate [cytosol] + 4.54747e-13 3-Methyl-2-oxobutanoate [cytosol] + 2.28366 4-Hydroxybenzaldehyde [cytosol] + 3.83205 ATP C10H12N5O13P3 [cytosol] + 0.291736 D-Erythrose 4-phosphate [cytosol] + 10.9637 FADH2 [cytosol] + 3.18453 Fumarate [cytosol] + L-Glutamine [cytosol] + 132.399 H2O [cytosol] + 24.1842 Tetrahydropteroyltri L glutamate C24H34N8O12 [cytosol] + 102.321 NAD+ [cytosol] + 55.4167 NADPH [cytosol] + 0.591924 O2 [cytosol] + 8.6933 5-Phospho-alpha-D-ribose 1-diphosphate [cytosol] + 7.77912 Ubiquinone-8 [cytosol] + 1.5279 L-Serine [cytosol] + 1.09424e-12 Taurine C2H7NO3S [extracellular space] + 169.96 L-Threonine [cytosol] + 4.44089e-16 Toluene [cytosol] + 55.4167 Oxidized thioredoxin [cytosol] + 1 L-Tyrosine [cytosol] + 7.6933 Uracil [cytosol] + 8.88178e-16 Urocanate C6H5N2O2 [cytosol] + 27.1014 Urea CH4N2O [cytosol] + 2.83205 L-Valine [periplasm] + 24.9003 Vanillin [cytosol] + 354.143 Vanillin [extracellular space] + 1.58096e-13 Vanillate [extracellular space] + 0.672489 Xanthosine [cytosol] + 0.291736 D-Xylulose 5-phosphate [cytosol] ⇌ 159.815 2-Oxobutanoate [cytosol] + 74.3207 3,4-Dihydroxybenzoate [cytosol] + 1 3-(4-Hydroxyphenyl)pyruvate [cytosol] + 2.28366 4-Hydroxybenzoate [cytosol] + 8.88178e-16 4-Imidazolone-5-propanoate [cytosol] + 10.1451 Acetaldehyde [cytosol] + 2.83205 ADP C10H12N5O10P2 [cytosol] + 5-Amino-1-(5-Phospho-D-ribosyl)imidazole-4-carboxamide [cytosol] + 5.22249e-13 2-Oxoglutarate [cytosol] + 4.44089e-16 Benzyl alcohol [cytosol] + 27.1014 CO2 [cytosol] + 0.291736 D-Fructose 6-phosphate [cytosol] + 10.9637 FAD [cytosol] + 0.591924 Formaldehyde [cytosol] + 104.244 Glyceraldehyde 3-phosphate [cytosol] + 1 L-Glutamate [cytosol] + 10.1451 Glycine [cytosol] + 9.59233e-13 (R)-Glycerate [cytosol] + 99.4461 H+ [cytosol] + L-Histidine [cytosol] + 102.425 Indole [cytosol] + 102.321 NADH [cytosol] + 55.4167 NADP+ [cytosol] + 214.017 Ammonium [cytosol] + 3.83205 Phosphate [cytosol] + 9.6933 Diphosphate [cytosol] + 7.77912 Ubiquinol-8 [cytosol] + 0.672489 D-Ribose [cytosol] + 3.18453 Succinate [cytosol] + 1.09424e-12 Taurine C2H7NO3S [periplasm] + 55.4167 Reduced thioredoxin [cytosol] + 1.5279 L-Tryptophan [cytosol] + 7.6933 UMP C9H11N2O9P [cytosol] + 2.83205 L-Valine [cytosol] + 354.143 Vanillin [periplasm] + 24.3084 Vanillate [cytosol] + 1.58096e-13 Vanillate [periplasm] + 0.672489 Xanthine [cytosol]
   Genes: PP_0965 and PP_0966 and PP_0059 and PP_0967 and PP_0290 and PP_0293 and PP_0289 and PP_5014 and PP_5015 and PP_0292 and PP_4190 and PP_4191 and PP_4192 and PP_4193 and PP_4190 and PP_4191 and PP_4192 and PP_4193 and PP_0234 and PP_0321 and PP_5149 and PP_4965 and PP_5069 and PP_0083 and PP_0082 and PP_4299 and PP_3590 and PP_0746 and PP_5033 and PP_2843 and PP_2844 and PP_2845 and PP_3511 and PP_4863 and PP_4864 and PP_4865 and PP_4866 and PP_4867 and PP_3739 and PP_3739 and PP_3357 and PP_3357 and PP_3357 and PP_3736 and PP_3737 and pWW0_129 and pWW0_130 and PP_2460

Gluconeogenesis
1. Pyruvate dehydrogenase (lipoamide) (PDHa), EC 1.2.4.1
   CoA + H+ + Lipoamide C8H15NOS2 + Pyruvate → Acetyl-CoA + CO2 + Dihydrolipoamide C8H17NOS2  (cytosol)
   Genes: PP_0339 and PP_0338

Butanoate metabolism
1. HCO3 equilibration reaction (HCO3E), EC 4.2.1.1
   CO2 + H2O ⇌ H+ + Bicarbonate  (cytosol)

ROS Detoxification
1. Catalase (CAT), EC 1.11.1.21, 1.11.1.6
   4.00889 2-Hydroxy-3-oxopropanoate [cytosol] + 26.4068 3,4-dihydroxybenzaldehyde [cytosol] + 1.40687e-12 C'-(3-Indolyl)-glycerol 3-phosphate [cytosol] + 4.54747e-13 3-Methyl-2-oxobutanoate [cytosol] + 16.8631 4-Hydroxybenzaldehyde [cytosol] + 7.55212 ATP C10H12N5O13P3 [cytosol] + 1.02351e-16 D-Erythrose 4-phosphate [cytosol] + 1.42109e-14 FADH2 [cytosol] + 1.7053e-13 L-Glutamate [cytosol] + 2 Hydrogen peroxide [cytosol] + 56273.3 H2O [cytosol] + 4.46221e-12 Tetrahydropteroyltri L glutamate C24H34N8O12 [cytosol] + 0.212739 Indole [cytosol] + 29.9559 NAD+ [cytosol] + 0.481907 NADPH [cytosol] + 10.13 O2 [cytosol] + 0.106633 5-Phospho-alpha-D-ribose 1-diphosphate [cytosol] + 9.65717 Ubiquinone-8 [cytosol] + 0.212739 L-Serine [cytosol] + 9.65717 Succinate [cytosol] + 74.0744 Taurine C2H7NO3S [extracellular space] + 28.7854 L-Threonine [cytosol] + 2.3126 Toluene [cytosol] + 0.481907 Oxidized thioredoxin [cytosol] + 2.84217e-13 L-Tyrosine [cytosol] + 0.106633 Uracil [cytosol] + 56200.4 Urocanate C6H5N2O2 [cytosol] + 31.3879 Urea CH4N2O [cytosol] + 7.55212 L-Valine [periplasm] + 1.82476 Vanillin [cytosol] + 5.68434e-14 Vanillin [extracellular space] + 6.9926 Vanillate [cytosol] + 1.07433 Vanillate [extracellular space] + 2.18123 Xanthosine [cytosol] + 1.02351e-16 D-Xylulose 5-phosphate [cytosol] → 5.27915 2-Oxobutanoate [cytosol] + 35.2242 3,4-Dihydroxybenzoate [cytosol] + 2.84217e-13 3-(4-Hydroxyphenyl)pyruvate [cytosol] + 16.8631 4-Hydroxybenzoate [cytosol] + 56200.4 4-Imidazolone-5-propanoate [cytosol] + 23.5063 Acetaldehyde [cytosol] + 7.55212 ADP C10H12N5O10P2 [cytosol] + 1.7053e-13 2-Oxoglutarate [cytosol] + 2.3126 Benzyl alcohol [cytosol] + 31.3879 CO2 [cytosol] + 1.02351e-16 D-Fructose 6-phosphate [cytosol] + 1.42109e-14 FAD [cytosol] + 8.81736 Formaldehyde [cytosol] + 9.65717 Fumarate [cytosol] + 1.40698e-12 Glyceraldehyde 3-phosphate [cytosol] + 23.5063 Glycine [cytosol] + 4.00889 (R)-Glycerate [cytosol] + 19.3451 H+ [cytosol] + 29.9559 NADH [cytosol] + 0.481907 NADP+ [cytosol] + 68.0549 Ammonium [cytosol] + 7.55212 Phosphate [cytosol] + 0.106633 Diphosphate [cytosol] + 9.65717 Ubiquinol-8 [cytosol] + 2.18123 D-Ribose [cytosol] + 74.0744 Taurine C2H7NO3S [periplasm] + 0.481907 Reduced thioredoxin [cytosol] + 0.212739 L-Tryptophan [cytosol] + 0.106633 UMP C9H11N2O9P [cytosol] + 7.55212 L-Valine [cytosol] + 5.68434e-14 Vanillin [periplasm] + 1.07433 Vanillate [periplasm] + 2.18123 Xanthine [cytosol]
   Genes: PP_2887 and PP_4190 and PP_4191 and PP_4192 and PP_4193 and PP_4190 and PP_4191 and PP_4192 and PP_4193 and PP_0234 and PP_0321 and PP_5149 and PP_4965 and PP_5069 and PP_0083 and PP_0082 and PP_4299 and PP_3590 and PP_0746 and PP_5033 and PP_2843 and PP_2844 and PP_2845 and PP_3511 and PP_4863 and PP_4864 and PP_4865 and PP_4866 and PP_4867 and PP_3739 and PP_3739 and PP_3357 and PP_3357 and PP_3357 and PP_3736 and PP_3737 and pWW0_129 and pWW0_130 and PP_2460

Glycolysis
1. Dehydrogluconokinase (2DHGLCK), EC 2.7.1.13
   0.806189 3,4-dihydroxybenzaldehyde [cytosol] + 178.832 C'-(3-Indolyl)-glycerol 3-phosphate [cytosol] + 2331.84 3-Methyl-2-oxobutanoate [cytosol] + 7.34327 4-Hydroxybenzaldehyde [cytosol] + 5-Aminopentanoate [cytosol] + 5-Oxo-4,5-dihydrofuran-2-acetate [cytosol] + 6-phospho-D-glucono-1,5-lactone [cytosol] + (R)-Hydroxydodecanoyl-5-en-CoA [cytosol] + (R)-3-hydroxy-cis-myristol-7-eoyl-CoA [cytosol] + (R)-Hydroxydecanoyl-CoA [cytosol] + (R)-3-Hydroxydodecanoyl-CoA [cytosol] + (R)-Hydroxyhexanoyl-CoA [cytosol] + (R)-3-hydroxytetradecanoyl-coa [cytosol] + (R)-Hydroxyoctanoyl-CoA [cytosol] + Acetoacetate [cytosol] + Acetoacetyl-ACP [cytosol] + 19.6114 ATP C10H12N5O13P3 [cytosol] + 0.270169 D-Erythrose 4-phosphate [cytosol] + 55.6017 FADH2 [cytosol] + 57.6017 Fumarate [cytosol] + 0.475472 L-Glutamine [cytosol] + 2291.71 L-Glutamate [cytosol] + 2 Glyoxylate [cytosol] + 1.11022e-15 (R)-Glycerate [cytosol] + 23.399 H2O [cytosol] + H2O [periplasm] + 209.443 H+ [cytosol] + 1.09314 Tetrahydropteroyltri L glutamate C24H34N8O12 [cytosol] + Inosine [cytosol] + Malonyl-[acyl-carrier protein] [cytosol] + 6 Medium-chain length Polyhydroxyalkanoate growing. [cytosol] + 2.74145 NADH [cytosol] + 233.524 NADPH [cytosol] + 9.89091 O2 [cytosol] + Oxaloacetate [cytosol] + 3.38813e-20 O-Phospho-L-homoserine [cytosol] + Propanoyl-CoA [cytosol] + 2.62731 5-Phospho-alpha-D-ribose 1-diphosphate [cytosol] + Ubiquinone-8 [cytosol] + 15.5456 L-Serine [cytosol] + Succinyl-CoA [cytosol] + 0.586763 Succinic semialdehyde [cytosol] + 28.1794 Taurine C2H7NO3S [extracellular space] + Trans-Dec-2-enoyl-[acyl-carrier protein] [cytosol] + 3.33383 L-Threonine [cytosol] + 0.000123197 L-Threonine [periplasm] + 2.77281 Toluene [cytosol] + 230.111 Oxidized thioredoxin [cytosol] + 38.6596 L-Tyrosine [cytosol] + 5.28451e-18 UDP C9H11N2O12P2 [cytosol] + 2.62731 Uracil [cytosol] + 17.4879 Urocanate C6H5N2O2 [cytosol] + Urea CH4N2O [cytosol] + 0.475472 UTP C9H11N2O15P3 [cytosol] + 1.95195e-16 L-Valine [extracellular space] + 17.1358 L-Valine [periplasm] + 9.80549e-13 Vanillin [cytosol] + 777.097 Vanillin [extracellular space] + 7.11809 Vanillate [cytosol] + 3.9483 Vanillate [extracellular space] + 9.99201e-16 Xanthosine [cytosol] + 0.270169 D-Xylulose 5-phosphate [cytosol] → 1.11022e-15 2-Hydroxy-3-oxopropanoate [cytosol] + 8.2423e-13 2-Oxobutanoate [cytosol] + 7.92428 3,4-Dihydroxybenzoate [cytosol] + 38.6596 3-(4-Hydroxyphenyl)pyruvate [cytosol] + (R)-3-Hydroxyhexanoyl-[acyl-carrier protein] [cytosol] + 3-Oxoadipate [cytosol] + 7.34327 4-Hydroxybenzoate [cytosol] + 17.4879 4-Imidazolone-5-propanoate [cytosol] + 2 6-Phospho-D-gluconate [cytosol] + ACP [cytosol] + C10:0-Medium-chain length Polyhydroxyalkanoate. [cytosol] + C12:0-Medium-chain length Polyhydroxyalkanoate. [cytosol] + C12:1-Medium-chain length Polyhydroxyalkanoate. [cytosol] + C14:0-Medium-chain length Polyhydroxyalkanoate. [cytosol] + C14:1-Medium-chain length Polyhydroxyalkanoate. [cytosol] + C6:0-Medium-chain length Polyhydroxyalkanoate [cytosol] + C8:0-Medium-chain length Polyhydroxyalkanoate. [cytosol] + 2 Acetoacetyl-CoA [cytosol] + 3.33395 Acetaldehyde [cytosol] + 19.6114 ADP C10H12N5O10P2 [cytosol] + 2292.18 2-Oxoglutarate [cytosol] + 2.77281 Benzyl alcohol [cytosol] + Cis-dec-3-enoyl-[acyl-carrier protein] (n-C10:1) [cytosol] + 4 CO2 [cytosol] + 7 CoA [cytosol] + 0.475472 CTP C9H12N3O14P3 [cytosol] + 5.28451e-18 DUDP C9H11N2O11P2 [cytosol] + 0.270169 D-Fructose 6-phosphate [cytosol] + 55.6017 FAD [cytosol] + 7.11809 Formaldehyde [cytosol] + 179.102 Glyceraldehyde 3-phosphate [cytosol] + 3.33395 Glycine [cytosol] + Glycerol [cytosol] + Hypoxanthine [cytosol] + 163.286 Indole [cytosol] + 2.74145 NAD+ [cytosol] + 233.524 NADP+ [cytosol] + 2 Ammonium [cytosol] + 18.6114 Phosphate [cytosol] + 2.62731 Diphosphate [cytosol] + Pyruvate [cytosol] + Ubiquinol-8 [cytosol] + D-Ribose [cytosol] + 60.1885 Succinate [cytosol] + 28.1794 Taurine C2H7NO3S [periplasm] + 230.111 Reduced thioredoxin [cytosol] + 15.5456 L-Tryptophan [cytosol] + 2.62731 UMP C9H11N2O9P [cytosol] + 2348.98 L-Valine [cytosol] + 777.097 Vanillin [periplasm] + 3.9483 Vanillate [periplasm] + 9.99201e-16 Xanthine [cytosol]
   Genes: PP_3378 and PP_3377 and PP_4174 and PP_1914 and PP_1914 and PP_4175 and PP_0214 and PP_1610 and PP_2217 and PP_3382 and PP_3383 and PP_1444 and PP_1445 and PP_0158 and PP_4297 and PP_2214 and PP_2460 and PP_2338 and PP_2334 and PP_2335 and PP_2336 and PP_3122 and PP_3123 and PP_1380 and PP_0213 and PP_1023 and PP_3376 and PP_5005 and PP_5005 and PP_5005 and PP_5005 and PP_5005 and PP_5005 and PP_5005 and PP_1177 and PP_1179 and PP_0213 and PP_4190 and PP_4191 and PP_4192 and PP_4193 and PP_4190 and PP_4191 and PP_4192 and PP_4193 and PP_4185 and PP_4186 and PP_4174 and PP_0234 and PP_0321 and PP_5149 and PP_1471 and PP_1137 and PP_1138 and PP_1139 and PP_1140 and PP_1141 and PP_4965 and PP_5069 and PP_0083 and PP_0082 and PP_4299 and PP_3590 and PP_0746 and PP_5033 and PP_2843 and PP_2844 and PP_2845 and PP_3511 and PP_4863 and PP_4864 and PP_4865 and PP_4866 and PP_4867 and PP_3739 and PP_3739 and PP_3357 and PP_3357 and PP_3357 and PP_3736 and PP_3737 and pWW0_129 and pWW0_130 and PP_2460